Glycine, serine, alanine, and threonine metabolism in Prevotella buccalis ATCC 35310
Subsystem of EMBL GEMs Prevotella buccalis ATCC 35310, a genome-scale metabolic model of Prevotella buccalis ATCC 35310. It holds 3 reactions and 3 genes.
The model file names no subsystems; reactions are grouped by the subsystem or pathway that their identifiers have in BiGG, VMH, KEGG or MetaCyc, so a group may be only a fragment of its pathway.

reaction | equation | compartment | EC | gene rule | PMID
GLYATi: Glycine C acetyltransferase  irreversible | L-2-Amino-3-oxobutanoate + CoA -> Acetyl-CoA + Glycine | cytosol | 2.3.1.37 | kbl | -
THRA2i: L-allo-Threonine Aldolase | L-Allo-threonine -> Acetaldehyde + Glycine | cytosol | 4.1.2.5 | WP_004347676.1 | -
THRAi: Threonine aldolase | L-Threonine -> Acetaldehyde + Glycine | cytosol | 4.1.2.5 | WP_004347676.1 or WP_004350828.1 | -